GCF_042847175.1 (pascalaldo/bigg_models_data): Transport (part 1 of 2)
Organism: an organism or community that the file does not name
121 reactions and 171 genes.
The model file names no subsystems; reactions are grouped by the subsystem or pathway that their identifiers have in BiGG, VMH, KEGG or MetaCyc, so a group may be only a fragment of its pathway.

1. 2  hydroxymethyl phenol transport inout via proton symport (2HXMPt6)
   2 Hydroxymethyl phenol [extracellular space] + H+ [extracellular space] <-> 2 Hydroxymethyl phenol [cytosol] + H+ [cytosol]
   MetaNetX MNXR94804

2. 2 Phosphoglycolate transport inout via proton symport (2PGLYCt6)
   2-Phosphoglycolate [extracellular space] + H+ [extracellular space] <-> 2-Phosphoglycolate [cytosol] + H+ [cytosol]
   MetaNetX MNXR94822

3. N-Acetyl-D-glucosamine transport via PEP:Pyr PTS (ACGApts)
   N-Acetyl-D-glucosamine [extracellular space] + Phosphoenolpyruvate [cytosol] -> N-Acetyl-D-glucosamine 6-phosphate [cytosol] + Pyruvate [cytosol]
   Genes: CLOINNGCF_042847175_21095 or (CLOINNGCF_042847175_01305 and CLOINNGCF_042847175_04670) or (CLOINNGCF_042847175_01305 and CLOINNGCF_042847175_04670 and CLOINNGCF_042847175_05795 and CLOINNGCF_042847175_11075)
   MetaNetX MNXR95253

4. Galactose transport via PTS (GALpts)
   D-Galactose [extracellular space] + Phosphoenolpyruvate [cytosol] <-> D-Galactose 6-phosphate [cytosol] + Pyruvate [cytosol]
   Genes: CLOINNGCF_042847175_01305 and CLOINNGCF_042847175_04670

5. Lactose transport via PEP:Pyr PTS (LACpts)
   Lactose [extracellular space] + Phosphoenolpyruvate [cytosol] <-> Lactose-6-phosphate [cytosol] + Pyruvate [cytosol]
   MetaNetX MNXR101001

6. Dipeptide transport via ABC system ala-gln (ALAGLNtr)
   Ala-Gln [extracellular space] + ATP [cytosol] + H2O [cytosol] -> ADP [cytosol] + Ala-Gln [cytosol] + H+ [cytosol] + Phosphate [cytosol]

7. Dipeptide transport via ABC system ala-gly (ALAGLYtr)
   L-alanylglycine [extracellular space] + ATP [cytosol] + H2O [cytosol] -> ADP [cytosol] + L-alanylglycine [cytosol] + H+ [cytosol] + Phosphate [cytosol]

8. Dipeptide transport via ABC system ala-his (ALAHIStr)
   Ala-His [extracellular space] + ATP [cytosol] + H2O [cytosol] -> ADP [cytosol] + Ala-His [cytosol] + H+ [cytosol] + Phosphate [cytosol]

9. Dipeptide transport via ABC system ala-leu (ALALEUt)
   Ala-Leu [extracellular space] + ATP [cytosol] + H2O [cytosol] -> ADP [cytosol] + Ala-Leu [cytosol] + H+ [cytosol] + Phosphate [cytosol]

10. Dipeptide transport via ABC system ala-thr (ALATHRtr)
   Ala-L-Thr-L [extracellular space] + ATP [cytosol] + H2O [cytosol] -> ADP [cytosol] + Ala-L-Thr-L [cytosol] + H+ [cytosol] + Phosphate [cytosol]

11. L-alanine transport via ABC system (ALAabc)
   L-Alanine [extracellular space] + ATP [cytosol] + H2O [cytosol] -> ADP [cytosol] + L-Alanine [cytosol] + H+ [cytosol] + Phosphate [cytosol]
   Genes: CLOINNGCF_042847175_15630 or CLOINNGCF_042847175_15635 or CLOINNGCF_042847175_20535 or (CLOINNGCF_042847175_10780 and CLOINNGCF_042847175_10785 and CLOINNGCF_042847175_10790 and CLOINNGCF_042847175_10795 and CLOINNGCF_042847175_10800)
   MetaNetX MNXR95703

12. Arbutin transport via PEPPyr PTS (ARBTpts)
   Arbutin [extracellular space] + Phosphoenolpyruvate [cytosol] -> Arbutin 6-phosphate [cytosol] + Pyruvate [cytosol]
   Genes: CLOINNGCF_042847175_01930 or (CLOINNGCF_042847175_01305 and CLOINNGCF_042847175_04670) or (CLOINNGCF_042847175_01305 and CLOINNGCF_042847175_04670 and CLOINNGCF_042847175_06055)
   Rhea 34943, 34944; MetaNetX MNXR95932

13. L-arabinose transport via ABC system (ARBabc), EC 3.6.3.17
   L-Arabinose [extracellular space] + ATP [cytosol] + H2O [cytosol] -> ADP [cytosol] + L-Arabinose [cytosol] + H+ [cytosol] + Phosphate [cytosol]
   Genes: CLOINNGCF_042847175_16465 and CLOINNGCF_042847175_16470
   MetaNetX MNXR95935

14. L-arabinose transport via proton symport (ARBt2r)
   L-Arabinose [extracellular space] + H+ [extracellular space] -> L-Arabinose [cytosol] + H+ [cytosol]
   Genes: CLOINNGCF_042847175_16180
   MetaNetX MNXR95936

15. L-ascorbate transport via PEP:Pyr PTS (ASCBpts)
   L-Ascorbate [extracellular space] + Phosphoenolpyruvate [cytosol] -> L-ascorbate-6-phosphate [cytosol] + Pyruvate [cytosol]
   Genes: CLOINNGCF_042847175_01305 and CLOINNGCF_042847175_04670 and CLOINNGCF_042847175_09025 and CLOINNGCF_042847175_09030

16. L-aspartate transport via ABC system (ASPabc), EC 3.6.3.21
   L-Aspartate [extracellular space] + ATP [cytosol] + H2O [cytosol] -> ADP [cytosol] + L-Aspartate [cytosol] + H+ [cytosol] + Phosphate [cytosol]
   Genes: CLOINNGCF_042847175_11065 or CLOINNGCF_042847175_15630 or CLOINNGCF_042847175_15635 or CLOINNGCF_042847175_20535 or (CLOINNGCF_042847175_18615 and CLOINNGCF_042847175_20540)
   Rhea 29039, 29040; MetaNetX MNXR96103

17. Biotin ABC transporter (BTNt)
   ATP [cytosol] + Biotin [extracellular space] + H2O [cytosol] -> ADP [cytosol] + Biotin [cytosol] + H+ [cytosol] + Phosphate [cytosol]
   Genes: CLOINNGCF_042847175_06025 and CLOINNGCF_042847175_06030 and CLOINNGCF_042847175_06035

18. Calcium efflux  via ABC system (CA2abc1), EC 3.6.3.8
   ATP [cytosol] + Calcium [cytosol] + H2O [cytosol] -> ADP [cytosol] + Calcium [extracellular space] + H+ [cytosol] + Phosphate [cytosol]
   Genes: CLOINNGCF_042847175_07285
   Rhea 18105, 18106; MetaNetX MNXR96435

19. Cadmium transport out via ABC system (CD2abc1), EC 3.6.3.3, 3.6.3.46
   ATP [cytosol] + Cadmium [cytosol] + H2O [cytosol] -> ADP [cytosol] + Cadmium [extracellular space] + H+ [cytosol] + Phosphate [cytosol]
   Genes: CLOINNGCF_042847175_04245
   Rhea 12132, 12133; MetaNetX MNXR96495

20. Choline sulfate transport in via ABC system (CHOLSabc_1)
   ATP [cytosol] + Choline sulfate [extracellular space] + H2O [cytosol] -> ADP [cytosol] + Choline sulfate [cytosol] + H+ [cytosol] + Phosphate [cytosol]
   Genes: CLOINNGCF_042847175_03245 or CLOINNGCF_042847175_13575
   MetaNetX MNXR96706

21. L-cysteine transport via ABC system (CYSabc), EC 3.6.3.21
   ATP [cytosol] + L-Cysteine [extracellular space] + H2O [cytosol] -> ADP [cytosol] + L-Cysteine [cytosol] + H+ [cytosol] + Phosphate [cytosol]
   Genes: CLOINNGCF_042847175_13455 or CLOINNGCF_042847175_15630 or CLOINNGCF_042847175_15635 or CLOINNGCF_042847175_20535
   Rhea 29783, 29784; MetaNetX MNXR97025

22. D-alanine transport via proton symport (DALAt2r)
   D-Alanine [extracellular space] + H+ [extracellular space] -> D-Alanine [cytosol] + H+ [cytosol]
   Genes: CLOINNGCF_042847175_04265 or CLOINNGCF_042847175_15785
   Rhea 28903, 28904; MetaNetX MNXR97135

23. Dipeptide transport via ABC system  ala asp (DIPEPabc1)
   Ala L asp L [extracellular space] + ATP [cytosol] + H2O [cytosol] -> ADP [cytosol] + Ala L asp L [cytosol] + H+ [cytosol] + Phosphate [cytosol]
   Genes: CLOINNGCF_042847175_10810 and CLOINNGCF_042847175_10815 and CLOINNGCF_042847175_10820 and CLOINNGCF_042847175_10880
   Rhea 37263, 37264; MetaNetX MNXR97467

24. Dipeptide transport via ABC system  gly glu (DIPEPabc10)
   ATP [cytosol] + Gly glu L [extracellular space] + H2O [cytosol] -> ADP [cytosol] + Gly glu L [cytosol] + H+ [cytosol] + Phosphate [cytosol]
   Genes: CLOINNGCF_042847175_10810 and CLOINNGCF_042847175_10815 and CLOINNGCF_042847175_10820 and CLOINNGCF_042847175_10880
   MetaNetX MNXR97468

25. Dipeptide transport via ABC system  met ala (DIPEPabc12)
   ATP [cytosol] + H2O [cytosol] + Met L ala L C8H16N2O3S [extracellular space] -> ADP [cytosol] + H+ [cytosol] + Met L ala L C8H16N2O3S [cytosol] + Phosphate [cytosol]
   Genes: CLOINNGCF_042847175_10810 and CLOINNGCF_042847175_10815 and CLOINNGCF_042847175_10820 and CLOINNGCF_042847175_10880
   MetaNetX MNXR97470

26. Dipeptide transport via ABC system  gly asp (DIPEPabc13)
   ATP [cytosol] + Gly asp L [extracellular space] + H2O [cytosol] -> ADP [cytosol] + Gly asp L [cytosol] + H+ [cytosol] + Phosphate [cytosol]
   Genes: CLOINNGCF_042847175_10810 and CLOINNGCF_042847175_10815 and CLOINNGCF_042847175_10820 and CLOINNGCF_042847175_10880
   MetaNetX MNXR142734

27. Dipeptide transport via ABC system  gly pro L (DIPEPabc14)
   ATP [cytosol] + Gly pro L C7H12N2O3 [extracellular space] + H2O [cytosol] -> ADP [cytosol] + Gly pro L C7H12N2O3 [cytosol] + H+ [cytosol] + Phosphate [cytosol]
   Genes: CLOINNGCF_042847175_10810 and CLOINNGCF_042847175_10815 and CLOINNGCF_042847175_10820 and CLOINNGCF_042847175_10880
   MetaNetX MNXR97472

28. Dipeptide transport via ABC system  cgly (DIPEPabc15)
   ATP [cytosol] + Cys Gly [extracellular space] + H2O [cytosol] -> ADP [cytosol] + Cys Gly [cytosol] + H+ [cytosol] + Phosphate [cytosol]
   Genes: CLOINNGCF_042847175_10810 and CLOINNGCF_042847175_10815 and CLOINNGCF_042847175_10820 and CLOINNGCF_042847175_10880
   MetaNetX MNXR96656

29. Dipeptide transport via ABC system  ala glu (DIPEPabc3)
   Ala L glu L [extracellular space] + ATP [cytosol] + H2O [cytosol] -> ADP [cytosol] + Ala L glu L [cytosol] + H+ [cytosol] + Phosphate [cytosol]
   Genes: CLOINNGCF_042847175_10810 and CLOINNGCF_042847175_10815 and CLOINNGCF_042847175_10820 and CLOINNGCF_042847175_10880
   MetaNetX MNXR97474

30. Dipeptide transport via ABC system  gly asn (DIPEPabc8)
   ATP [cytosol] + Gly asn L [extracellular space] + H2O [cytosol] -> ADP [cytosol] + Gly asn L [cytosol] + H+ [cytosol] + Phosphate [cytosol]
   Genes: CLOINNGCF_042847175_10810 and CLOINNGCF_042847175_10815 and CLOINNGCF_042847175_10820 and CLOINNGCF_042847175_10880
   MetaNetX MNXR97479

31. D-serine transport via proton symport (DSERt2)
   H+ [extracellular space] + D-Serine [extracellular space] -> H+ [cytosol] + D-Serine [cytosol]
   Genes: CLOINNGCF_042847175_04265
   MetaNetX MNXR97798

32. Iron (II) transport via ABC system (FE2abc)
   ATP [cytosol] + Fe2+ [extracellular space] + H2O [cytosol] -> ADP [cytosol] + Fe2+ [cytosol] + H+ [cytosol] + Phosphate [cytosol]
   Genes: CLOINNGCF_042847175_00615 or CLOINNGCF_042847175_06500 or CLOINNGCF_042847175_12125 or CLOINNGCF_042847175_18560 or (CLOINNGCF_042847175_06500 and CLOINNGCF_042847175_06505)
   MetaNetX MNXR99504

33. Iron (III) transport via ABC system (FE3abc), EC 3.6.3.30
   ATP [cytosol] + Iron (Fe3+) [extracellular space] + H2O [cytosol] -> ADP [cytosol] + Iron (Fe3+) [cytosol] + H+ [cytosol] + Phosphate [cytosol]
   Genes: CLOINNGCF_042847175_05990 or CLOINNGCF_042847175_09750 or CLOINNGCF_042847175_09755 or CLOINNGCF_042847175_09760 or (CLOINNGCF_042847175_09750 and CLOINNGCF_042847175_09755) or (CLOINNGCF_042847175_09750 and CLOINNGCF_042847175_09760) or (CLOINNGCF_042847175_09755 and CLOINNGCF_042847175_09760) or (CLOINNGCF_042847175_09750 and CLOINNGCF_042847175_09755 and CLOINNGCF_042847175_09760)
   Rhea 12332, 12333; MetaNetX MNXR99525

34. Iron  III  dicitrate transport via ABC system (FEDCabc)
   ATP [cytosol] + 2 Citrate [extracellular space] + Iron (Fe3+) [extracellular space] + H2O [cytosol] -> ADP [cytosol] + 2 Citrate [cytosol] + Iron (Fe3+) [cytosol] + H+ [cytosol] + Phosphate [cytosol]
   Genes: CLOINNGCF_042847175_09750 or CLOINNGCF_042847175_09760 or (CLOINNGCF_042847175_09750 and CLOINNGCF_042847175_09760)
   MetaNetX MNXR99538

35. D-fructose transport via PEP:Pyr PTS (FRUpts)
   D-Fructose [extracellular space] + Phosphoenolpyruvate [cytosol] -> D-Fructose 1-phosphate [cytosol] + Pyruvate [cytosol]
   Genes: CLOINNGCF_042847175_00200 or CLOINNGCF_042847175_03145 or CLOINNGCF_042847175_10220 or (CLOINNGCF_042847175_02785 and CLOINNGCF_042847175_02790) or (CLOINNGCF_042847175_05415 and CLOINNGCF_042847175_05420) or (CLOINNGCF_042847175_09055 and CLOINNGCF_042847175_15555) or (CLOINNGCF_042847175_00195 and CLOINNGCF_042847175_01305 and CLOINNGCF_042847175_04670) or (CLOINNGCF_042847175_01305 and CLOINNGCF_042847175_04670 and CLOINNGCF_042847175_10220) or (CLOINNGCF_042847175_01305 and CLOINNGCF_042847175_04670 and CLOINNGCF_042847175_14050) or (CLOINNGCF_042847175_01305 and CLOINNGCF_042847175_04670 and CLOINNGCF_042847175_18570) or (CLOINNGCF_042847175_01305 and CLOINNGCF_042847175_04670 and CLOINNGCF_042847175_18575) or (CLOINNGCF_042847175_01305 and CLOINNGCF_042847175_04670 and CLOINNGCF_042847175_18580) or (CLOINNGCF_042847175_01755 and CLOINNGCF_042847175_01760 and CLOINNGCF_042847175_06550) or (CLOINNGCF_042847175_01500 and CLOINNGCF_042847175_02430 and CLOINNGCF_042847175_02850 and CLOINNGCF_042847175_05835) or (CLOINNGCF_042847175_02520 and CLOINNGCF_042847175_02530 and CLOINNGCF_042847175_10480 and CLOINNGCF_042847175_21050) or (CLOINNGCF_042847175_18655 and CLOINNGCF_042847175_18665 and CLOINNGCF_042847175_18670 and CLOINNGCF_042847175_18675) or (CLOINNGCF_042847175_01305 and CLOINNGCF_042847175_02535 and CLOINNGCF_042847175_04670 and CLOINNGCF_042847175_05720 and CLOINNGCF_042847175_05730)
   MetaNetX MNXR99661

36. Galactitol transport via PEP:Pyr PTS (GALTpts)
   Galactitol [extracellular space] + Phosphoenolpyruvate [cytosol] -> Galactitol 1-phosphate [cytosol] + Pyruvate [cytosol]
   Genes: (CLOINNGCF_042847175_01305 and CLOINNGCF_042847175_04670) or (CLOINNGCF_042847175_02675 and CLOINNGCF_042847175_09270 and CLOINNGCF_042847175_13860) or (CLOINNGCF_042847175_05225 and CLOINNGCF_042847175_05235 and CLOINNGCF_042847175_13860) or (CLOINNGCF_042847175_05235 and CLOINNGCF_042847175_08835 and CLOINNGCF_042847175_13855) or (CLOINNGCF_042847175_01305 and CLOINNGCF_042847175_02675 and CLOINNGCF_042847175_04670 and CLOINNGCF_042847175_05235 and CLOINNGCF_042847175_13860)
   MetaNetX MNXR100018

37. D-glucosamine transport via PEP:Pyr PTS (GAMpts)
   D-Glucosamine [extracellular space] + Phosphoenolpyruvate [cytosol] -> D-Glucosamine 6-phosphate [cytosol] + Pyruvate [cytosol]
   Genes: CLOINNGCF_042847175_06055 or (CLOINNGCF_042847175_01305 and CLOINNGCF_042847175_04670) or (CLOINNGCF_042847175_01305 and CLOINNGCF_042847175_04670 and CLOINNGCF_042847175_21095)
   MetaNetX MNXR100034

38. D-glucose transport via ABC system (GLCabc), EC 3.6.3.17
   ATP [cytosol] + D-Glucose [extracellular space] + H2O [cytosol] -> ADP [cytosol] + D-Glucose [cytosol] + H+ [cytosol] + Phosphate [cytosol]
   Genes: CLOINNGCF_042847175_21750 or (CLOINNGCF_042847175_05325 and CLOINNGCF_042847175_16465 and CLOINNGCF_042847175_16470)
   MetaNetX MNXR100236

39. D-glucose transport via PEP:Pyr PTS (GLCpts)
   D-Glucose [extracellular space] + Phosphoenolpyruvate [cytosol] -> D-Glucose 6-phosphate [cytosol] + Pyruvate [cytosol]
   Genes: CLOINNGCF_042847175_05785 or CLOINNGCF_042847175_06055 or CLOINNGCF_042847175_13395 or CLOINNGCF_042847175_21105 or (CLOINNGCF_042847175_01930 and CLOINNGCF_042847175_03370) or (CLOINNGCF_042847175_01305 and CLOINNGCF_042847175_04670 and CLOINNGCF_042847175_18570) or (CLOINNGCF_042847175_01305 and CLOINNGCF_042847175_04670 and CLOINNGCF_042847175_18575) or (CLOINNGCF_042847175_01305 and CLOINNGCF_042847175_04670 and CLOINNGCF_042847175_18580) or (CLOINNGCF_042847175_01305 and CLOINNGCF_042847175_04670 and CLOINNGCF_042847175_21095) or (CLOINNGCF_042847175_01305 and CLOINNGCF_042847175_04670 and CLOINNGCF_042847175_05795 and CLOINNGCF_042847175_18590) or (CLOINNGCF_042847175_01305 and CLOINNGCF_042847175_04670 and CLOINNGCF_042847175_05795 and CLOINNGCF_042847175_21095)
   MetaNetX MNXR100237

40. L-glutamine transport via ABC system (GLNabc), EC 3.6.3.21
   ATP [cytosol] + L-Glutamine [extracellular space] + H2O [cytosol] -> ADP [cytosol] + L-Glutamine [cytosol] + H+ [cytosol] + Phosphate [cytosol]
   Genes: CLOINNGCF_042847175_13455 or CLOINNGCF_042847175_15630 or CLOINNGCF_042847175_15635 or CLOINNGCF_042847175_20535
   Rhea 29895, 29896; MetaNetX MNXR100258

41. L-glutamate transport via ABC system (GLUabc), EC 3.6.3.21
   ATP [cytosol] + L-Glutamate [extracellular space] + H2O [cytosol] -> ADP [cytosol] + L-Glutamate [cytosol] + H+ [cytosol] + Phosphate [cytosol]
   Genes: CLOINNGCF_042847175_11065 or CLOINNGCF_042847175_15630 or CLOINNGCF_042847175_15635 or CLOINNGCF_042847175_20535 or (CLOINNGCF_042847175_18615 and CLOINNGCF_042847175_20540)
   Rhea 29035, 29036; MetaNetX MNXR100299

42. Na+/glutamate symport (GLUt4)
   L-Glutamate [extracellular space] + Sodium [extracellular space] -> L-Glutamate [cytosol] + Sodium [cytosol]
   Genes: CLOINNGCF_042847175_06015
   Rhea 29031, 29032; MetaNetX MNXR100285

43. Glycine betaine transport via ABC system (GLYBabc)
   ATP [cytosol] + Glycine betaine [extracellular space] + H2O [cytosol] -> ADP [cytosol] + Glycine betaine [cytosol] + H+ [cytosol] + Phosphate [cytosol]
   Genes: CLOINNGCF_042847175_03245 or CLOINNGCF_042847175_08490 or CLOINNGCF_042847175_13575 or (CLOINNGCF_042847175_03245 and CLOINNGCF_042847175_19125 and CLOINNGCF_042847175_19130)
   Rhea 32783, 32784; MetaNetX MNXR100314

44. Gly-Cys ABC transporters (GLYCYSabc)
   ATP [cytosol] + Gly-Cys [extracellular space] + H2O [cytosol] -> ADP [cytosol] + Gly-Cys [cytosol] + Phosphate [cytosol]

45. Dipeptide transport via ABC system gly-gln (GLYGLNtr)
   ATP [cytosol] + Gly-Gln [extracellular space] + H2O [cytosol] -> ADP [cytosol] + Gly-Gln [cytosol] + H+ [cytosol] + Phosphate [cytosol]

46. Tripeptide transport (GLYGLYGLNtr)
   ATP [cytosol] + Glycine-glycine-glutamine tripeptide [extracellular space] + H2O [cytosol] -> ADP [cytosol] + Glycine-glycine-glutamine tripeptide [cytosol] + H+ [cytosol] + Phosphate [cytosol]

47. Gly-Leu ABC transporters (GLYLEUtr)
   ATP [cytosol] + Gly-Leu [extracellular space] + H2O [cytosol] -> ADP [cytosol] + Gly-Leu [cytosol] + Phosphate [cytosol]

48. Dipeptide transport via ABC system gly-met (GLYMETtr)
   ATP [cytosol] + Gly-Met [extracellular space] + H2O [cytosol] -> ADP [cytosol] + Gly-Met [cytosol] + H+ [cytosol] + Phosphate [cytosol]

49. Gly-Phe ABC transporters (GLYPHEtr)
   ATP [cytosol] + Gly-Phe [extracellular space] + H2O [cytosol] -> ADP [cytosol] + Gly-Phe [cytosol] + Phosphate [cytosol]

50. Gly-Try ABC transporters (GLYTYRabc)
   ATP [cytosol] + Gly-Tyr [extracellular space] + H2O [cytosol] -> ADP [cytosol] + Gly-Tyr [cytosol] + Phosphate [cytosol]

51. Glutathione transport (GTHRDt2_1)
   ATP [cytosol] + Reduced glutathione [extracellular space] + H2O [cytosol] -> ADP [cytosol] + Reduced glutathione [cytosol] + H+ [cytosol] + Phosphate [cytosol]
   Genes: CLOINNGCF_042847175_04695 or CLOINNGCF_042847175_13455 or CLOINNGCF_042847175_18615

52. H2s transport (diffusion) (H2St1)
   Hydrogen sulfide [cytosol] <-> Hydrogen sulfide [extracellular space]
   Genes: none (spontaneous)
   MetaNetX MNXR100494

53. L-histidine transport via ABC system (HISabc), EC 3.6.3.21
   ATP [cytosol] + H2O [cytosol] + L-Histidine [extracellular space] -> ADP [cytosol] + H+ [cytosol] + L-Histidine [cytosol] + Phosphate [cytosol]
   Genes: CLOINNGCF_042847175_15630 or CLOINNGCF_042847175_15635 or CLOINNGCF_042847175_20535
   Rhea 29891, 29892; MetaNetX MNXR100644

54. Hydroxymethl pyrimidine phosphate ABC transport (HMPPtr)
   4-Amino-5-hydroxymethyl-2-methylpyrimidine [extracellular space] + ATP [cytosol] + H2O [cytosol] -> 4-Amino-5-hydroxymethyl-2-methylpyrimidine [cytosol] + ADP [cytosol] + H+ [cytosol] + Phosphate [cytosol]

55. Hydroquinone transport inout via proton symport (HQNt6)
   H+ [extracellular space] + Hydroquinone [extracellular space] <-> H+ [cytosol] + Hydroquinone [cytosol]
   MetaNetX MNXR100703

56. L-isoleucine transport via ABC system (ILEabc)
   ATP [cytosol] + H2O [cytosol] + L-Isoleucine [extracellular space] -> ADP [cytosol] + H+ [cytosol] + L-Isoleucine [cytosol] + Phosphate [cytosol]
   Genes: CLOINNGCF_042847175_15630 or CLOINNGCF_042847175_15635 or CLOINNGCF_042847175_20535 or (CLOINNGCF_042847175_10780 and CLOINNGCF_042847175_10785 and CLOINNGCF_042847175_10790 and CLOINNGCF_042847175_10795 and CLOINNGCF_042847175_10800)
   Rhea 29819, 29820; MetaNetX MNXR100821

57. L isoleucine reversible transport via proton symport (ILEt2r)
   H+ [extracellular space] + L-Isoleucine [extracellular space] -> H+ [cytosol] + L-Isoleucine [cytosol]
   Genes: CLOINNGCF_042847175_16080 or CLOINNGCF_042847175_21715 or (CLOINNGCF_042847175_16080 and CLOINNGCF_042847175_16085)
   MetaNetX MNXR100822

58. Inositol transport in via ABC transport (INSTabc)
   ATP [cytosol] + H2O [cytosol] + Myo-Inositol [extracellular space] -> ADP [cytosol] + H+ [cytosol] + Myo-Inositol [cytosol] + Phosphate [cytosol]
   Genes: CLOINNGCF_042847175_21750
   MetaNetX MNXR100846

59. Potassium ABC transporter (Kabc), EC 3.6.3.10, 3.6.3.12
   ATP [cytosol] + H2O [cytosol] + Potassium [extracellular space] -> ADP [cytosol] + H+ [cytosol] + Potassium [cytosol] + Phosphate [cytosol]
   Genes: CLOINNGCF_042847175_06900 or (CLOINNGCF_042847175_06905 and CLOINNGCF_042847175_06910)
   Rhea 16777, 16778; MetaNetX MNXR100657

60. Potassium transport via uniport (facilitated diffusion) (Kt1)
   Potassium [extracellular space] <-> Potassium [cytosol]
   Genes: CLOINNGCF_042847175_06935 or CLOINNGCF_042847175_07850 or (CLOINNGCF_042847175_06925 and CLOINNGCF_042847175_06930)
   Rhea 29463, 29464; MetaNetX MNXR100950